# Cardiolipin Biosynthesis CL(22:5(7Z,10Z,13Z,16Z,19Z)/22:5(4Z,7Z,10Z,13Z,16Z)/18:0/14:0) (SMP0254287)

Organism: Homo sapiens
Category: Metabolite Pathway / Metabolic

## Description
Cardiolipin (CL) is an important component of the inner mitochondrial membrane where it constitutes about 20% of the total lipid composition. It is essential for the optimal function of numerous enzymes that are involved in mitochondrial energy metabolism (Wikipedia). Cardiolipin biosynthesis occurs mainly in the mitochondria, but there also exists an alternative synthesis route for CDP-diacylglycerol that takes place in the endoplasmic reticulum. This second route may supplement this pathway. All membrane-localized enzymes are coloured dark green in the image. First, dihydroxyacetone phosphate (or glycerone phosphate) from glycolysis is used by the cytosolic enzyme glycerol-3-phosphate dehydrogenase [NAD(+)] to synthesize sn-glycerol 3-phosphate. Second, the mitochondrial outer membrane enzyme glycerol-3-phosphate acyltransferase esterifies an acyl-group to the sn-1 position of sn-glycerol 3-phosphate to form 1-acyl-sn-glycerol 3-phosphate (lysophosphatidic acid or LPA). Third, the enzyme 1-acyl-sn-glycerol-3-phosphate acyltransferase converts LPA into phosphatidic acid (PA or 1,2-diacyl-sn-glycerol 3-phosphate) by esterifying an acyl-group to the sn-2 position of the glycerol backbone. PA is then transferred to the inner mitochondrial membrane to continue cardiolipin synthesis. Fourth, magnesium-dependent phosphatidate cytidylyltransferase catalyzes the conversion of PA into CDP-diacylglycerol. Fifth, CDP-diacylglycerol--glycerol-3-phosphate 3-phosphatidyltransferase synthesizes phosphatidylglycerophosphate (PGP). Sixth, phosphatidylglycerophosphatase and protein-tyrosine phosphatase dephosphorylates PGP to form phosphatidylglycerol (PG). Last, cardiolipin synthase catalyzes the synthesis of cardiolipin by transferring a phosphatidyl group from a second CDP-diacylglycerol to PG. It requires a divalent metal cation cofactor.

## References
PMID 16678169, PMID 21173190, PMID 22409430, PMID 16460752, PMID 24549054, PMID 7772607, PMID 14702039, PMID 17974005